Selenocompound metabolism in Lactobacillus helveticus (strain H10)
Subsystem of Path2Models BMID000000142342, a genome-scale metabolic model of Lactobacillus helveticus (strain H10). It holds 7 reactions and 7 genes.
The model assigns no subsystems; reactions are grouped by the KEGG pathway of their KEGG reaction, so a group may be only a fragment of its pathway. Arrows are two-way because the pipeline did not curate directions.

1. Hydrogen selenide:NADP+ oxidoreductase (MNXR15372_i), EC 1.8.1.2, 1.8.1.9
   2 H(+) + 3 H2O + 3 NADP(+) + hydrogen selenide ⇌ 5 H(+) + selenous acid + 3 NADPH  (intracellular)
   Genes: LBHH_0420 or LBHH_0448
   KEGG R03596

2. Selenomethionine:tRNAMet ligase (AMP-forming) (MNXR59708_i), EC 6.1.1.10
   diphosphate(3-) + AMP + Sem-tRNA(Met) ⇌ L-selenomethionine + ATP + tRNA(Met)  (intracellular)
   Genes: LBHH_0210
   KEGG R04773

3. 5-methyltetrahydropteroyltri-L-glutamate:L-selenohomocysteine Se-methyltransferase (MNXR61122_i), EC 2.1.1.13, 2.1.1.14
   5 H(+) + L-selenomethionine + tetrahydropteroyltri-L-glutamate(4-) ⇌ 5 H(+) + selenohomocysteine + 5-methyltetrahydropteroyltri-L-glutamate(4-)  (intracellular)
   Genes: LBHH_1888
   KEGG R09365

4. Selenocystathionine L-homocysteine-lyase (deaminating) (MNXR15847_i), EC 4.4.1.8
   2 H(+) + NH4(+) + pyruvate + selenohomocysteine ⇌ 2 H(+) + L-selenocystathionine + H2O  (intracellular)
   Genes: LBHH_0986 or LBHH_1377
   KEGG R04941

5. L-selenocysteine selenide-lyase (L-alanine-forming) (MNXR57189_i), EC 4.4.1.16
   H(+) + L-alanine zwitterion + an oxidized electron acceptor + hydrogen selenide ⇌ AH2 + L-selenocysteine zwitterion  (intracellular)
   Genes: LBHH_1520
   KEGG R03599

6. Se-methyl-L-selenocysteine methaneselenol-lyase (deaminating; pyruvate-forming) (MNXR61123_i), EC 4.4.1.16
   H2O + Se-methyl-L-selenocysteine zwitterion ⇌ NH4(+) + pyruvate + methylselenol  (intracellular)
   Genes: LBHH_1520
   KEGG R09366

7. methaneselenol:NADP+ oxidoreductase (MNXR61128_i), EC 1.8.1.9
   2 H2O + 2 NADP(+) + methylselenol ⇌ 2 H(+) + Methylselenic acid + 2 NADPH  (intracellular)
   Genes: LBHH_0420 or LBHH_0448
   KEGG R09372